Glutamate metabolism in Salmonella enterica subsp enterica serovar Thompson str 2010K 1863
Subsystem of AGORA2 Salmonella enterica subsp enterica serovar Thompson str 2010K 1863, a genome-scale metabolic model of Salmonella enterica subsp enterica serovar Thompson str 2010K 1863, version 2.01. It holds 9 reactions and 13 genes.

- D-Glutamate ⇌ L-glutamate in the cytosol. glutamate racemase (EC 5.1.1.3), encoded by 1235460.3.3925.peg.
- 2-Oxoglutarate + L-alanine ⇌ L-glutamate + Pyruvate in the cytosol. L-Alanine Transaminase (EC 2.6.1.2), encoded by 1235460.3.3589.peg.
- ATP + L-glutamate + Ammonium → ADP + L-glutamine + H+ + phosphate in the cytosol. Glutamine Synthetase (EC 6.3.1.2), encoded by 1235460.3.3382_18.peg.
- L-glutamine + H2O → L-glutamate + Ammonium in the cytosol. glutaminase (EC 1.4.1.13, 1.4.7.1, 3.5.1.2, 3.5.1.38, 4.3.3.6, 6.3.4.2, 6.3.5.2, 6.3.5.4, 6.3.5.5), encoded by 1235460.3.2176.peg.
- 2 L-glutamate + NADP+ ⇌ 2-Oxoglutarate + L-glutamine + H+ + NADPH in the cytosol. L-Glutamate:NADP+ oxidoreductase (transaminating) (EC 1.4.1.13), encoded by (C764_RS0105215 or C764_RS0118250 or C764_RS0102740) and C764_RS0102745.
- 4-Aminobutanoate + 2-Oxoglutarate → L-glutamate + Succinic semialdehyde in the cytosol. 4-aminobutyrate transaminase (EC 2.6.1.19), encoded by C764_RS0109875.
- 2-Oxoglutarate + L-glutamine + H+ + NADH → 2 L-glutamate + NAD+ in the cytosol. glutamate synthase (NADH2) (EC 1.4.1.13), encoded by 1235460.3.1065_2.peg or 1235460.3.569_2.peg or 1235460.3.570_1.peg.
- 1-Pyrroline-5-carboxylate + 2 H2O + NAD+ → L-glutamate + H+ + NADH in the cytosol. 1-pyrroline-5-carboxylate dehydrogenase (EC 1.5.1.12), encoded by C764_RS0112825.
- L-Glutamate 5-semialdehyde + H2O + NAD+ → L-glutamate + 2 H+ + NADH in the cytosol. 1-pyrroline-5-carboxylate dehydrogenase (EC 1.5.1.12), encoded by C764_RS0112825.